One subsystem of Path2Models BMID000000141852, a genome-scale metabolic model of Blattabacterium sp. (Cryptocercus punctulatus) str. Cpu: 8 reactions and 4 genes.
The model assigns no subsystems; reactions are grouped by the KEGG pathway of their KEGG reaction, so a group may be only a fragment of its pathway. Arrows are two-way because the pipeline did not curate directions.

1. Pyridoxamine:oxygen oxidoreductase (deaminating), EC 1.4.3.5
   H2O + dioxygen + pyridoxaminium(1+) <=> NH4(+) + hydrogen peroxide + pyridoxal  (intracellular)
   Genes: BLBCPU_049

2. Pyridoxamine-5'-phosphate:oxygen oxidoreductase (deaminating), EC 1.4.3.5
   H2O + pyridoxamine 5'-phosphate(1-) + dioxygen <=> NH4(+) + pyridoxal 5'-phosphate + hydrogen peroxide  (intracellular)
   Genes: BLBCPU_049

3. Pyridoxine 5-phosphate:oxygen oxidoreductase, EC 1.4.3.5
   dioxygen + pyridoxine 5'-phosphate(2-) <=> pyridoxal 5'-phosphate + hydrogen peroxide  (intracellular)
   Genes: BLBCPU_049

4. Pyridoxine:oxygen oxidoreductase (deaminating), EC 1.1.3.12, 1.4.3.5
   dioxygen + pyridoxine <=> hydrogen peroxide + pyridoxal  (intracellular)
   Genes: BLBCPU_049

5. Pyridoxine:NADP+ 4-oxidoreductase, EC 1.1.1.65
   H(+) + pyridoxal + NADPH <=> pyridoxine + NADP(+)  (intracellular)
   Genes: BLBCPU_049

6. NAD-dependent threonine 4-phosphate dehydrogenase, EC 1.1.1.262
   2 H(+) + NADH(2-) + (2S)-2-amino-3-oxo-4-(phosphonatooxy)butanoate <=> 4-(phosphonooxy)-L-threonine + NAD(+)  (intracellular)
   Genes: BLBCPU_067

7. O-Phospho-4-hydroxy-L-threonine:2-oxoglutarate aminotransferase, EC 2.6.1.52
   2-oxoglutarate + 4-(phosphonooxy)-L-threonine <=> (R)-3-hydroxy-2-oxo-4-(phosphonatoooxy)butanoate + L-glutamate  (intracellular)
   Genes: BLBCPU_398

8. pyridoxine 5'-phosphate synthase, EC 2.6.99.2
   H(+) + 2 H2O + pyridoxine 5'-phosphate(2-) + phosphate <=> 3-ammonio-2-oxopropyl phosphate(1-) + 1-deoxy-D-xylulose 5-phosphate(2-)  (intracellular)
   Genes: BLBCPU_016

Subsystem: Vitamin B6 metabolism